AGORA 1.03 Gemella sanguinis M325, a genome-scale metabolic model of Gemella sanguinis M325: subsystems with one or two reactions

1. 4 hydroxybenzoate carboxy lyase phenol forming
   4-hydroxybenzoate + H+ <=> CO2 + Phenol  (cytosol)
   Genes: g.2335.peg.774
Subsystem: Aminobenzoate degradation

1. Aminobutyraldehyde Dehydrogenase, EC 1.2.1.-, 1.2.1.19, 1.2.1.3
   4-Aminobutanal + H2O + NAD+ => 4-Aminobutanoate + 2 H+ + NADH  (cytosol)
   Genes: ((g.2335.peg.316)) or ((g.2335.peg.1201))
2. Beta-Aminopropion Aldehyde:NAD+ Oxidoreductase
   beta-Aminopropion aldehyde + H2O + NAD+ => beta-alanine + 2 H+ + NADH  (cytosol)
   Genes: g.2335.peg.1201
Subsystem: beta-Alanine metabolism

1. acetolactate decarboxylase, EC 4.1.1.5
   (S)-2-Acetolactate + H+ => (R)-Acetoin + CO2  (cytosol)
   Genes: g.2335.peg.187
2. acetoin dehydrogenase complex
   (R)-Acetoin + CoA + NAD+ <=> acetaldehyde + Acetyl-CoA + H+ + NADH  (cytosol)
   Genes: (g.2335.peg.563) and (g.2335.peg.714) and (g.2335.peg.815) and (g.2335.peg.255)
Subsystem: Butanoate metabolism

1. formimidoylglutamase, EC 3.5.3.8
   N-Formimidoyl-L-glutamate + H2O + H+ => Formamide + L-glutamate(1-)  (cytosol)
   Genes: g.2335.peg.1043
2. Histidine Decarboxylase, EC 4.1.1.22, 4.1.1.28
   H+ + L-histidine => CO2 + histamium  (cytosol)
   Genes: g.2335.peg.24
Subsystem: Histidine metabolism

1. L-Glutamate 5-Semialdehyde Dehydratase (Spontaneous)
   L-Glutamate 5-semialdehyde => 1-Pyrroline-5-carboxylate + H2O + H+  (cytosol)
   Genes: unknown gene
2. Ornithine Decarboxylase, EC 4.1.1.17
   H+ + Ornithine => CO2 + Putrescine  (cytosol)
   Genes: g.2335.peg.614
Subsystem: Urea cycle

1. Glutamyl-tRNA synthetase, EC 6.1.1, 6.1.1.17, 6.1.1.24
   ATP + L-glutamate(1-) + tRNA (Glu) => AMP + L-Glutamyl-tRNA(Glu) + Diphosphate  (cytosol)
   Genes: g.2335.peg.906
Subsystem: tRNA Charging

1. GTP Cyclohydrolase I, EC 3.5.4.16
   GTP + H2O => 7,8-dihydroneopterin 3-triphosphate(4-) + Formate + H+  (cytosol)
   Genes: 562983.3.peg.48
Subsystem: Tetrahydrobiopterin metabolism

1. 3-deoxy-manno-octulosonate cytidylyltransferase, EC 2.7.7.38
   CTP + 3-Deoxy-D-manno-2-octulosonate => CMP-3-deoxy-D-manno-octulosonate + Diphosphate  (cytosol)
   Genes: g.2335.peg.1131
Subsystem: Lipopolysaccharide biosynthesis

1. L-arogenate:2-oxoglutarate aminotransferase
   L-Arogenate + Oxaloacetate <=> L-aspartate(1-) + Prephenate  (cytosol)
   Genes: 562983.3.peg.1661
2. L-Phenylalanine Carboxy-Lyase, EC 4.1.1.28, 4.1.1.53
   H+ + L-phenylalanine => CO2 + 2-phenylethanaminium  (cytosol)
   Genes: g.2335.peg.24
Subsystem: Phenylalanine metabolism

1. Oxaloacetate Decarboxylase, EC 1.1.1.38, 1.1.1.40, 4.1.1.3
   H+ + Oxaloacetate => CO2 + pyruvate  (cytosol)
   Genes: g.2335.peg.727
2. ATP:(R)-Glycerate 3-Phosphotransferase Ec:2.7.1.31
   ATP + D-glycerate => 3-Phospho-D-glycerate + ADP + H+  (cytosol)
   Genes: g.2335.peg.640
Subsystem: Unassigned

1. Inorganic Diphosphatase, EC 3.6.1.1
   H2O + Diphosphate => H+ + 2 phosphate  (cytosol)
   Genes: g.2335.peg.239
Subsystem: Oxidative phosphorylation

1. Retinol Dehydrogenase (All-Trans), EC 1.1.1.1, 1.1.1.105
   NAD+ + All-trans-Retinol <=> H+ + NADH + All-trans-Retinal  (cytosol)
   Genes: g.2335.peg.1462 or g.2335.peg.1357
Subsystem: Vitamin A metabolism

1. RE1944, EC 2.7.7.63, 6.3.1.20
   ATP + Lipoate <=> lipoyl-AMP(1-) + Diphosphate  (cytosol)
   Genes: g.2335.peg.1507 or g.2335.peg.619
Subsystem: Lipoate metabolism

1. Selenophosphate Synthase, EC 2.7.9.3
   ATP + H2O + Selenide => AMP + phosphate + Selenophosphate  (cytosol)
   Genes: g.2335.peg.403 or g.2335.peg.481
Subsystem: Selenoamino acid metabolism

1. Superoxide Dismutase, EC 1.15.1.1
   2 H+ + 2 superoxide => Hydrogen peroxide + O2  (cytosol)
   Genes: g.2335.peg.693
2. hydrogen peroxide reductase (thioredoxin), EC 1.11.1.15, 1.11.1.16
   Hydrogen peroxide + Reduced thioredoxin => 2 H2O + Oxidized thioredoxin  (cytosol)
   Genes: g.2335.peg.1325
Subsystem: ROS detoxification

1. Peptide-methionine thioredoxin-disulfide S-oxidoreductase
   H2O + Peptide-L-methionine + Oxidized thioredoxin <=> Peptide-L-methionine (R)-S-oxide + Reduced thioredoxin  (cytosol)
   Genes: g.2335.peg.375
Subsystem: Others

1. Thioredoxin reductase (EC 1.8.1.9)
   H+ + NADPH + Oxidized thioredoxin <=> NADP+ + Reduced thioredoxin  (cytosol)
   Genes: g.2335.peg.1669 or g.2335.peg.718
2. Thiosulfate thiol sulfurtransferase
   2 Reduced glutathione + thiosulfate(2-) <=> Oxidized glutathione + Hydrogen sulfide + Sulfite  (cytosol)
   Genes: g.2335.peg.846 or g.2335.peg.1494 or g.2335.peg.152
Subsystem: Sulfur metabolism

1. Alcohol Dehydrogenase Bile Acid Biosynthesis
   NAD+ + 5beta-cholestane-3alpha,7alpha,26-triol <=> H+ + NADH + 3alpha,7alpha-dihydroxy-5beta-cholestan-26-al  (cytosol)
   Genes: g.2335.peg.1357 or g.2335.peg.1462
Subsystem: Bile acid synthesis